Cardiolipin Biosynthesis CL(20:2(11Z,14Z)/16:1(9Z)/20:3(11Z,14Z,17Z)/18:0) (SMP0220921)

Organism: Homo sapiens
Category: Metabolite Pathway / Metabolic

Reactions among these elements:
1. Dihydroxyacetone phosphate + NADH => Glycerol 3-phosphate + NAD; catalyst: Glycerol-3-phosphate dehydrogenase [NAD(+)], cytoplasmic (GPD1)
2. Eicosadienoyl-CoA + Glycerol 3-phosphate => Coenzyme A + LysoPA(20:2(11Z,14Z)/0:0); catalyst: Glycerol-3-phosphate acyltransferase (GPAM)

Proteins:
Glycerol-3-phosphate dehydrogenase [NAD(+)], cytoplasmic (GPD1, P21695); 1-Acyl-sn-glycerol-3-phosphate acyltransferase epsilon (AGPAT5, Q9NUQ2); Phosphatidate cytidylyltransferase 2 (CDS2, O95674); CDP-diacylglycerol--glycerol-3-phosphate 3-phosphatidyltransferase, mitochondrial (PGS1, Q32NB8); Phosphatidylglycerophosphatase and protein-tyrosine phosphatase 1 (PTPMT1, Q8WUK0); Cardiolipin synthase (CRLS1, Q9UJA2); Glycerol-3-phosphate acyltransferase

Genes in the diagram:
GPAM

Metabolites:
Coenzyme A; Cytidine monophosphate; Cytidine triphosphate; Dihydroxyacetone phosphate; Eicosadienoyl-CoA; Glycerol 3-phosphate; Hydrogen Ion; LysoPA(20:2(11Z,14Z)/0:0); NAD; NADH; PA(20:2(11Z,14Z)/16:1(9Z)); Palmitoleyl-CoA; PG(16:0/16:0); Phosphate; Pyrophosphate; Water

Description:
Cardiolipin (CL) is an important component of the inner mitochondrial membrane where it constitutes about 20% of the total lipid composition. It is essential for the optimal function of numerous enzymes that are involved in mitochondrial energy metabolism (Wikipedia). Cardiolipin biosynthesis occurs mainly in the mitochondria, but there also exists an alternative synthesis route for CDP-diacylglycerol that takes place in the endoplasmic reticulum. This second route may supplement this pathway. All membrane-localized enzymes are coloured dark green in the image. First, dihydroxyacetone phosphate (or glycerone phosphate) from glycolysis is used by the cytosolic enzyme glycerol-3-phosphate dehydrogenase [NAD(+)] to synthesize sn-glycerol 3-phosphate. Second, the mitochondrial outer membrane enzyme glycerol-3-phosphate acyltransferase esterifies an acyl-group to the sn-1 position of sn-glycerol 3-phosphate to form 1-acyl-sn-glycerol 3-phosphate (lysophosphatidic acid or LPA). Third, the enzyme 1-acyl-sn-glycerol-3-phosphate acyltransferase converts LPA into phosphatidic acid (PA or 1,2-diacyl-sn-glycerol 3-phosphate) by esterifying an acyl-group to the sn-2 position of the glycerol backbone. PA is then transferred to the inner mitochondrial membrane to continue cardiolipin synthesis. Fourth, magnesium-dependent phosphatidate cytidylyltransferase catalyzes the conversion of PA into CDP-diacylglycerol. Fifth, CDP-diacylglycerol--glycerol-3-phosphate 3-phosphatidyltransferase synthesizes phosphatidylglycerophosphate (PGP). Sixth, phosphatidylglycerophosphatase and protein-tyrosine phosphatase dephosphorylates PGP to form phosphatidylglycerol (PG). Last, cardiolipin synthase catalyzes the synthesis of cardiolipin by transferring a phosphatidyl group from a second CDP-diacylglycerol to PG. It requires a divalent metal cation cofactor.

References:
PMID 16678169, PMID 21173190, PMID 22409430, PMID 18238778, PMID 16460752, PMID 24549054, PMID 7772607, PMID 14702039, PMID 17974005